One subsystem of KBase model GCF_000013985.1, a genome-scale metabolic model of Sphingopyxis alaskensis RB2256: 10 reactions and 10 genes.
The model file names no subsystems; reactions are grouped by the subsystem or pathway that their identifiers have in BiGG, VMH, KEGG or MetaCyc, so a group may be only a fragment of its pathway.

reaction | equation | compartment | EC | gene rule | PMID
NADPH:NAD+ oxidoreductase (B-specific) | NAD + NADPH <=> NADH + NADP | cytosol | 1.6.1.1, 1.6.1.2, 1.6.1.3 | (SALA_RS07010 and SALA_RS04905) or SALA_RS07005 | -
ATP:N-ribosylnicotinamide 5'-phosphotransferase | ATP + N-Ribosylnicotinamide <=> ADP + H+ + Nicotinamide ribonucleotide | cytosol | 2.7.1.22 | SALA_RS15890 | -
ATP:NAD+ 2'-phosphotransferase | ATP + NAD <=> NADP + ADP + H+ | cytosol | 2.7.1.23 | SALA_RS08420 | -
L-aspartate:oxygen oxidoreductase | O2 + L-Aspartate => H2O2 + H+ + Iminoaspartate | cytosol | 1.4.3.16 | SALA_RS11805 | -
glycerone phosphate:iminosuccinate alkyltransferase (cyclizing) | Glycerone-phosphate + Iminoaspartate => 2 H2O + Phosphate + Quinolinate | cytosol | 2.5.1.72 | SALA_RS02345 | -
Nicotinate-nucleotide:pyrophosphate phosphoribosyltransferase (carboxylating) | H+ + PRPP + Quinolinate => CO2 + PPi + Nicotinate ribonucleotide | cytosol | 2.4.2.19 | SALA_RS05800 | -
ATP:nicotinamide-nucleotide adenylyltransferase | ATP + Nicotinate ribonucleotide <=> PPi + Deamido-NAD | cytosol | 2.7.7.1, 2.7.7.18 | SALA_RS02905 | -
Deamido-NAD+:L-glutamine amido-ligase (AMP-forming) | H2O + ATP + L-Glutamine + Deamido-NAD => NAD + PPi + AMP + L-Glutamate + 2 H+ | cytosol | 6.3.5.1 | SALA_RS14970 | -
deamido-NAD+:ammonia ligase (AMP-forming) | ATP + NH3 + Deamido-NAD => NAD + PPi + AMP + 2 H+ | cytosol | 6.3.1.5, 6.3.5.1 | SALA_RS14970 | -
Nicotinate D-ribonucleotide:diphosphate phosphoribosyltransferase | PRPP + Niacin => PPi + Nicotinate ribonucleotide | cytosol | 2.4.2.11 | - | -

Genes: SALA_RS02345, SALA_RS14970, SALA_RS05800, SALA_RS02905, SALA_RS07010, SALA_RS04905, SALA_RS07005, SALA_RS15890, SALA_RS08420, SALA_RS11805

Subsystem: Nicotinate and nicotinamide metabolism